A KEGG organism pathway
Organism: Burkholderia gladioli ATCC 10248 (Prokaryotes > Bacteria > Betaproteobacteria > Burkholderia)
Derived from the reference map by orthology, which does not show that the pathway is active here.

## Reaction sequence 1
1. D-Fructose 6-phosphate => D-Glucosamine 6-phosphate. L-Glutamine + D-Fructose 6-phosphate <=> L-Glutamate + D-Glucosamine 6-phosphate (R00768, EC 2.6.1.16). Catalysed by glutamine---fructose-6-phosphate transaminase (isomerizing): BM43_1024, glmS (BM43_1183).
2. D-Glucosamine 6-phosphate => alpha-D-Glucosamine 1-phosphate. alpha-D-Glucosamine 1-phosphate <=> D-Glucosamine 6-phosphate (R02060, EC 5.4.2.10). Catalysed by phosphoglucosamine mutase: glmM (BM43_2678).
3. alpha-D-Glucosamine 1-phosphate => N-Acetyl-alpha-D-glucosamine 1-phosphate. Acetyl-CoA + alpha-D-Glucosamine 1-phosphate <=> CoA + N-Acetyl-alpha-D-glucosamine 1-phosphate (R05332, EC 2.3.1.157). Catalysed by bifunctional UDP-N-acetylglucosamine pyrophosphorylase / glucosamine-1-phosphate N-acetyltransferase: glmU (BM43_1182).
4. N-Acetyl-alpha-D-glucosamine 1-phosphate => UDP-N-acetyl-alpha-D-glucosamine. UTP + N-Acetyl-alpha-D-glucosamine 1-phosphate <=> Diphosphate + UDP-N-acetyl-alpha-D-glucosamine (R00416, EC 2.7.7.23). Catalysed by bifunctional UDP-N-acetylglucosamine pyrophosphorylase / glucosamine-1-phosphate N-acetyltransferase: glmU.
5. UDP-N-acetyl-alpha-D-glucosamine => UDP-N-acetyl-3-(1-carboxyvinyl)-D-glucosamine. Phosphoenolpyruvate + UDP-N-acetyl-alpha-D-glucosamine <=> UDP-N-acetyl-3-(1-carboxyvinyl)-D-glucosamine + Orthophosphate (R00660, EC 2.5.1.7). Catalysed by UDP-N-acetylglucosamine 1-carboxyvinyltransferase: murA (BM43_1766), BM43_5091.
6. UDP-N-acetyl-3-(1-carboxyvinyl)-D-glucosamine => UDP-N-acetylmuramate. UDP-N-acetylmuramate + NAD+ <=> UDP-N-acetyl-3-(1-carboxyvinyl)-D-glucosamine + NADH + H+ (R03191, EC 1.3.1.98). Catalysed by UDP-N-acetylmuramate dehydrogenase: murB (BM43_759). Alternatively: UDP-N-acetylmuramate + NADP+ <=> UDP-N-acetyl-3-(1-carboxyvinyl)-D-glucosamine + NADPH + H+ (R03192, EC 1.3.1.98). Catalysed by UDP-N-acetylmuramate dehydrogenase: murB.

## Reaction sequence 2
1. Sedoheptulose 7-phosphate <=> D-glycero-beta-D-manno-Heptose 7-phosphate (R05645, EC 5.3.1.28). Catalysed by D-sedoheptulose 7-phosphate isomerase: BM43_1624.
2. D-glycero-beta-D-manno-Heptose 7-phosphate => D-glycero-beta-D-manno-Heptose 1,7-bisphosphate. ATP + D-glycero-beta-D-manno-Heptose 7-phosphate <=> ADP + D-glycero-beta-D-manno-Heptose 1,7-bisphosphate (R05646, EC 2.7.1.167). Catalysed by D-glycero-beta-D-manno-heptose-7-phosphate kinase: rfaE (BM43_2347).
3. D-glycero-beta-D-manno-Heptose 1,7-bisphosphate => D-glycero-beta-D-manno-Heptose 1-phosphate. D-glycero-beta-D-manno-Heptose 1,7-bisphosphate + H2O <=> D-glycero-beta-D-manno-Heptose 1-phosphate + Orthophosphate (R05647, EC 3.1.3.82). Catalysed by D-glycero-D-manno-heptose 1,7-bisphosphate phosphatase: BM43_906.
4. D-glycero-beta-D-manno-Heptose 1-phosphate => ADP-D-glycero-beta-D-manno-heptose. ATP + D-glycero-beta-D-manno-Heptose 1-phosphate <=> Diphosphate + ADP-D-glycero-beta-D-manno-heptose (R05644, EC 2.7.7.70). Catalysed by D-glycero-beta-D-manno-heptose 1-phosphate adenylyltransferase: rfaE (BM43_1119).
5. ADP-D-glycero-beta-D-manno-heptose <=> ADP-L-glycero-beta-D-manno-heptose (R05176, EC 5.1.3.20). Catalysed by ADP-L-glycero-D-manno-heptose 6-epimerase: rfaD (BM43_2348).

## Reaction sequence 3
1. D-Ribulose 5-phosphate => D-Arabinose 5-phosphate. D-Arabinose 5-phosphate <=> D-Ribulose 5-phosphate (R01530, EC 5.3.1.13). Catalysed by arabinose-5-phosphate isomerase: BM43_4409, BM43_987.
2. D-Arabinose 5-phosphate => 3-Deoxy-D-manno-octulosonate 8-phosphate. 3-Deoxy-D-manno-octulosonate 8-phosphate + Orthophosphate <=> Phosphoenolpyruvate + D-Arabinose 5-phosphate + H2O (R03254, EC 2.5.1.55). Catalysed by 2-dehydro-3-deoxyphosphooctonate aldolase (KDO 8-P synthase): kdsA (BM43_230), kdsA (BM43_4406).
3. 3-Deoxy-D-manno-octulosonate 8-phosphate => 3-Deoxy-D-manno-octulosonate. 3-Deoxy-D-manno-octulosonate 8-phosphate + H2O <=> 3-Deoxy-D-manno-octulosonate + Orthophosphate (R03350, EC 3.1.3.45). Catalysed by 3-deoxy-D-manno-octulosonate 8-phosphate phosphatase (KDO 8-P phosphatase): kdsC (BM43_4407), BM43_988.
4. 3-Deoxy-D-manno-octulosonate => CMP-3-deoxy-D-manno-octulosonate. CTP + 3-Deoxy-D-manno-octulosonate <=> Diphosphate + CMP-3-deoxy-D-manno-octulosonate (R03351, EC 2.7.7.38). Catalysed by 3-deoxy-manno-octulosonate cytidylyltransferase (CMP-KDO synthetase): kdsB (BM43_4408), kdsB (BM43_751).

## Reaction sequence 4
1. alpha-D-Glucose => alpha-D-Glucose 6-phosphate. ATP + alpha-D-Glucose <=> ADP + alpha-D-Glucose 6-phosphate (R01786, EC 2.7.1.2). Catalysed by glucokinase: glk (BM43_2258). Alternatively: Polyphosphate + alpha-D-Glucose <=> Polyphosphate + alpha-D-Glucose 6-phosphate (R02189, EC 2.7.1.63). Catalysed by polyphosphate glucokinase: BM43_5245.
2. alpha-D-Glucose 6-phosphate => D-Glucose 1-phosphate. D-Glucose 1-phosphate <=> alpha-D-Glucose 6-phosphate (R00959, EC 5.4.2.2). Catalysed by phosphomannomutase / phosphoglucomutase: BM43_2191.
3. D-Glucose 1-phosphate => UDP-glucose. UTP + D-Glucose 1-phosphate <=> Diphosphate + UDP-glucose (R00289, EC 2.7.7.9). Catalysed by UTP--glucose-1-phosphate uridylyltransferase: galU (BM43_2978), galU (BM43_4413), galU (BM43_5409), galU (BM43_5513).

## Reaction sequence 5
1. D-Glucose 1-phosphate => dTDP-glucose. dTTP + D-Glucose 1-phosphate <=> Diphosphate + dTDP-glucose (R02328, EC 2.7.7.24). Catalysed by glucose-1-phosphate thymidylyltransferase: rfbA (BM43_2170), rfbA (BM43_5411).
2. dTDP-glucose => dTDP-4-oxo-6-deoxy-D-glucose. dTDP-glucose <=> dTDP-4-oxo-6-deoxy-D-glucose + H2O (R06513, EC 4.2.1.46). Catalysed by dTDP-glucose 4,6-dehydratase: rfbB (BM43_2169), rfbB (BM43_5418).
3. dTDP-4-oxo-6-deoxy-D-glucose <=> dTDP-4-dehydro-beta-L-rhamnose (R06514, EC 5.1.3.13). Catalysed by dTDP-4-dehydrorhamnose 3,5-epimerase: rfbC (BM43_2171), rfbC (BM43_5417).
4. dTDP-4-dehydro-beta-L-rhamnose => dTDP-L-rhamnose. dTDP-L-rhamnose + NADP+ <=> dTDP-4-dehydro-beta-L-rhamnose + NADPH + H+ (R02777, EC 1.1.1.133). Catalysed by dTDP-4-dehydrorhamnose reductase: rfbD (BM43_2172), mat2B (BM43_7136).

## Reaction sequence 6
1. 1,6-Anhydro-N-acetyl-beta-muramate => N-Acetylmuramic acid 6-phosphate. ATP + 1,6-Anhydro-N-acetyl-beta-muramate + H2O <=> ADP + N-Acetylmuramic acid 6-phosphate (R12755, EC 2.7.1.170). Catalysed by anhydro-N-acetylmuramic acid kinase: BM43_1998.
2. N-Acetylmuramic acid 6-phosphate => N-Acetylmuramate. N-Acetylmuramic acid 6-phosphate + H2O <=> N-Acetylmuramate + Orthophosphate (R11785, EC 3.1.3.105). Catalysed by N-acetyl-D-muramate 6-phosphate phosphatase: gph (BM43_2331).
3. N-Acetylmuramate => N-Acetylmuramic acid alpha-1-phosphate. N-Acetylmuramate + ATP <=> N-Acetylmuramic acid alpha-1-phosphate + ADP (R11024, EC 2.7.1.221). Catalysed by N-acetylmuramate 1-kinase: BM43_914.
4. N-Acetylmuramic acid alpha-1-phosphate => UDP-N-acetylmuramate. N-Acetylmuramic acid alpha-1-phosphate + UTP <=> UDP-N-acetylmuramate + Diphosphate (R11025, EC 2.7.7.99). Catalysed by N-acetyl-alpha-D-muramate 1-phosphate uridylyltransferase: BM43_915.

## Reaction sequence 7
1. D-Fructose 6-phosphate <=> D-Mannose 6-phosphate. D-Mannose 6-phosphate <=> D-Fructose 6-phosphate (R00772, EC 5.3.1.8). Catalysed by mannose-1-phosphate guanylyltransferase / mannose-6-phosphate isomerase: BM43_2081, BM43_5434, BM43_5861.
2. D-Mannose 6-phosphate <=> D-Mannose 1-phosphate (R01818, EC 5.4.2.8). Catalysed by phosphomannomutase / phosphoglucomutase: BM43_2191.
3. D-Mannose 1-phosphate => GDP-mannose. GTP + D-Mannose 1-phosphate <=> Diphosphate + GDP-mannose (R00885, EC 2.7.7.13). Catalysed by mannose-1-phosphate guanylyltransferase / mannose-6-phosphate isomerase: BM43_2081, BM43_5434, BM43_5861.

## Reaction sequence 8
1. GDP-mannose => GDP-4-dehydro-6-deoxy-D-mannose. GDP-mannose <=> GDP-4-dehydro-6-deoxy-D-mannose + H2O (R00888, EC 4.2.1.47). Catalysed by GDPmannose 4,6-dehydratase: gmd (BM43_2087), gmd (BM43_5521).
2. GDP-4-dehydro-6-deoxy-D-mannose => GDP-6-deoxy-D-talose. GDP-6-deoxy-D-talose + NAD+ <=> GDP-4-dehydro-6-deoxy-D-mannose + NADH + H+ (R03396, EC 1.1.1.135). Catalysed by GDP-6-deoxy-D-talose 4-dehydrogenase: BM43_2088, BM43_5522. Alternatively: GDP-6-deoxy-D-talose + NADP+ <=> GDP-4-dehydro-6-deoxy-D-mannose + NADPH + H+ (R03398, EC 1.1.1.135). Catalysed by GDP-6-deoxy-D-talose 4-dehydrogenase: BM43_2088, BM43_5522.

## Reaction sequence 9 (genes listed for only part of it)
1. Sedoheptulose 7-phosphate <=> D-glycero-alpha-D-manno-Heptose 7-phosphate (R09769, EC 5.3.1.28). Catalysed by D-sedoheptulose 7-phosphate isomerase: BM43_1624.
2. D-glycero-alpha-D-manno-Heptose 7-phosphate => D-glycero-alpha-D-manno-Heptose 1,7-bisphosphate. Reaction R09770. No gene is listed for this step.
3. D-glycero-alpha-D-manno-Heptose 1,7-bisphosphate => D-glycero-alpha-D-manno-Heptose 1-phosphate. D-glycero-alpha-D-manno-Heptose 1,7-bisphosphate + H2O <=> D-glycero-alpha-D-manno-Heptose 1-phosphate + Orthophosphate (R09771, EC 3.1.3.83). Catalysed by D-glycero-D-manno-heptose 1,7-bisphosphate phosphatase: BM43_906.
4. D-glycero-alpha-D-manno-Heptose 1-phosphate => GDP-D-glycero-alpha-D-manno-heptose. Reaction R09772. No gene is listed for this step.

## Further reactions
* CDP-4-dehydro-6-deoxy-D-glucose => CDP-4-dehydro-3,6-dideoxy-D-glucose. CDP-4-dehydro-3,6-dideoxy-D-glucose + NAD+ + H2O <=> CDP-4-dehydro-6-deoxy-D-glucose + NADH + H+ (R03391, EC 1.17.1.1). Catalysed by CDP-4-dehydro-6-deoxyglucose reductase, E3: BM43_3936, BM43_4090, BM43_5036, BM43_691, BM43_6964.
* CDP-4-dehydro-6-deoxy-D-glucose => CDP-4-dehydro-3,6-dideoxy-D-glucose. CDP-4-dehydro-3,6-dideoxy-D-glucose + NADP+ + H2O <=> CDP-4-dehydro-6-deoxy-D-glucose + NADPH + H+ (R03392, EC 1.17.1.1). Catalysed by CDP-4-dehydro-6-deoxyglucose reductase, E3: BM43_3936, BM43_4090, BM43_5036, BM43_691, BM43_6964.
* dTDP-4-oxo-6-deoxy-D-glucose => dTDP-4-amino-4,6-dideoxy-D-glucose. dTDP-4-amino-4,6-dideoxy-D-glucose + 2-Oxoglutarate <=> dTDP-4-oxo-6-deoxy-D-glucose + L-Glutamate (R02773, EC 2.6.1.33). Catalysed by dTDP-4-amino-4,6-dideoxy-D-glucose transaminase: BM43_1576.
* UDP-glucose => UDP-glucuronate. UDP-glucose + H2O + 2 NAD+ <=> UDP-glucuronate + 2 NADH + 2 H+ (R00286, EC 1.1.1.22). Catalysed by UDPglucose 6-dehydrogenase: BM43_2346, BM43_5859.
* UDP-glucose <=> UDP-alpha-D-galactose (R00291, EC 5.1.3.2). Catalysed by UDP-glucose 4-epimerase: galE (BM43_2187).
* dTDP-6-deoxy-beta-L-talose <=> dTDP-L-rhamnose (R10279, EC 5.1.3.25). Catalysed by dTDP-L-rhamnose 4-epimerase: BM43_5413.
* alpha-D-Glucose 6-phosphate <=> D-Fructose 6-phosphate (R13199, EC 5.3.1.9). Catalysed by glucose-6-phosphate isomerase: BM43_3705.
* N-Acetyl-D-glucosamine => N-Acetyl-alpha-D-glucosamine 1-phosphate. N-Acetyl-D-glucosamine + ATP <=> N-Acetyl-alpha-D-glucosamine 1-phosphate + ADP (R08968, EC 2.7.1.162, 2.7.1.-). Catalysed by N-acetylmuramate 1-kinase: BM43_914.
* D-Fructose => D-Fructose 6-phosphate. ATP + D-Fructose <=> ADP + D-Fructose 6-phosphate (R00760, EC 2.7.1.4). Catalysed by fructokinase: BM43_1175, BM43_794.

This pathway is Biosynthesis of nucleotide sugars - Burkholderia gladioli ATCC 10248.
KEGG pathway bgo01250
Class: Pathway map

## Modules complete in this genome
* CMP-KDO biosynthesis, ribulose-5P => CMP-KDO (M00063)
* ADP-LDmanHep biosynthesis, sedoheptulose-7P => ADP-LDmanHep (M00064)
* UDP-Glc biosynthesis, Glc => UDP-Glc (M00549)
* dTDP-L-Rha biosynthesis, Glc-1P => dTDP-L-Rha (M00793)
* UDP-GlcNAc biosynthesis, prokaryotes, Fru-6P => UDP-GlcNAc (M00909)
* UDP-MurNAc biosynthesis, Fru-6P => UDP-MurNAc (M00995)
* UDP-MurNAc biosynthesis, anhMurNAc => UDP-MurNAc (M00996)
* GDP-Man biosynthesis, Fru-6P => GDP-Man (M01000)
* GDP-6-deoxy-Tal biosynthesis, GDP-Man => GDP-6-deoxy-Tal (M01019)
